One subsystem of AGORA2 Romboutsia nov ERR1022466, a genome-scale metabolic model of Romboutsia nov ERR1022466, version 2.01: 11 reactions and 9 genes.

reaction | equation | compartment | EC | gene rule | PMID
adenylsuccinate lyase | N6-(1,2-Dicarboxyethyl)-AMP <-> AMP + Fumarate | cytosol | 4.3.2.2 | ERR1022466.contigs.RAST.CDS.1013 | -
adenylosuccinate lyase | (S)-2-[5-Amino-1-(5-phospho-D-ribosyl)imidazole-4-carboxamido]succinate <-> 5-Amino-1-(5-Phospho-D-ribosyl)imidazole-4-carboxamide + Fumarate | cytosol | 4.3.2.2 | ERR1022466.contigs.RAST.CDS.1013 | -
Phosphoribosylaminoimidazolecarboxamide Formyltransferase | 10-Formyltetrahydrofolate + 5-Amino-1-(5-Phospho-D-ribosyl)imidazole-4-carboxamide <-> 5-Formamido-1-(5-phospho-D-ribosyl)imidazole-4-carboxamide + 5,6,7,8-Tetrahydrofolate | cytosol | 2.1.2.3 | ERR1022466.contigs.RAST.CDS.682 and ERR1022466.contigs.RAST.CDS.682 | -
IMP Cyclohydrolase | H2O + IMP <-> 5-Formamido-1-(5-phospho-D-ribosyl)imidazole-4-carboxamide | cytosol | 2.1.2.3, 3.5.4.10 | ERR1022466.contigs.RAST.CDS.682 and ERR1022466.contigs.RAST.CDS.682 | -
Glutamine Phosphoribosyldiphosphate Amidotransferase | L-glutamine + H2O + 5-Phospho-alpha-D-ribose 1-diphosphate -> L-glutamate + Diphosphate + 5-Phospho-beta-D-ribosylamine | cytosol | 2.4.2.14 | ERR1022466.contigs.RAST.CDS.685 | -
phosphoribosylglycinamide synthetase | ATP + Glycine + 5-Phospho-beta-D-ribosylamine -> ADP + N1-(5-Phospho-D-ribosyl)glycinamide + H+ + phosphate | cytosol | 6.3.4.13 | ERR1022466.contigs.RAST.CDS.681 | -
phosphoribosylglycinamide formyltransferase, irreversible | 10-Formyltetrahydrofolate + N1-(5-Phospho-D-ribosyl)glycinamide -> N2-Formyl-N1-(5-phospho-D-ribosyl)glycinamide + H+ + 5,6,7,8-Tetrahydrofolate | cytosol | 2.1.2.2 | ERR1022466.contigs.RAST.CDS.683 | -
Phosphoribosylformylglycinamidine Synthase | ATP + N2-Formyl-N1-(5-phospho-D-ribosyl)glycinamide + L-glutamine + H2O -> ADP + 2-(Formamido)-N1-(5-phospho-D-ribosyl)acetamidine + L-glutamate + H+ + phosphate | cytosol | 6.3.5.3 | unknown gene and ERR1022466.contigs.RAST.CDS.680 and ERR1022466.contigs.RAST.CDS.680 | -
phosphoribosylaminoimidazole synthase | ATP + 2-(Formamido)-N1-(5-phospho-D-ribosyl)acetamidine -> ADP + 5-amino-1-(5-phospho-D-ribosyl)imidazole + 2 H+ + phosphate | cytosol | 6.3.3.1 | ERR1022466.contigs.RAST.CDS.684 | -
Phosphoribosylaminoimidazole carboxylase | 5-amino-1-(5-phospho-D-ribosyl)imidazole + ATP + Bicarbonate -> 5-amino-1-(5-phospho-D-ribosyl)imidazole-4-carboxylate + ADP + H+ + phosphate | cytosol | 4.1.1.21 | ERR1022466.contigs.RAST.CDS.687 and unknown gene | -
phosphoribosylaminoimidazolesuccinocarboxamide synthase | 5-amino-1-(5-phospho-D-ribosyl)imidazole-4-carboxylate + L-aspartate + ATP -> (S)-2-[5-Amino-1-(5-phospho-D-ribosyl)imidazole-4-carboxamido]succinate + ADP + H+ + phosphate | cytosol | 6.3.2.6 | ERR1022466.contigs.RAST.CDS.686 | -

Subsystem: Purine synthesis